Oscillatoria-nigro-viridis (paromita98/RECONSTRUCTION-OF-GENOME-SCALE-METABOLIC-MODEL): xanthine and xanthosine salvage
Organism: an organism or community that the file does not name
13 reactions and 1 gene.

1. Adenosine:phosphate alpha-D-ribosyltransferase, EC 2.4.2.1
   Phosphate + Adenosine <=> Adenine + Ribose 1-phosphate  (cytosol)
   Genes: NC_019729_1_3518995_3519777

2. Deoxyadenosine:orthophosphate ribosyltransferase, EC 2.4.2.1
   Phosphate + Deoxyadenosine <=> Adenine + deoxyribose-1-phosphate  (cytosol)
   Genes: NC_019729_1_3518995_3519777

3. Deoxyguanosine:orthophosphate ribosyltransferase, EC 2.4.2.1
   Phosphate + Deoxyguanosine <=> Guanine + deoxyribose-1-phosphate  (cytosol)
   Genes: NC_019729_1_3518995_3519777

4. GMP:diphosphate 5-phospho-alpha-D-ribosyltransferase, EC 2.4.2.7
   PRPP + Guanine => PPi + H+ + GMP  (cytosol)

5. guanosine:phosphate alpha-D-ribosyltransferase, EC 2.4.2.1
   Phosphate + Guanosine <=> Ribose 1-phosphate + Guanine  (cytosol)
   Genes: NC_019729_1_3518995_3519777

6. inosine:phosphate alpha-D-ribosyltransferase, EC 2.4.2.1
   Phosphate + Inosine <=> Ribose 1-phosphate + HYXN  (cytosol)
   Genes: NC_019729_1_3518995_3519777

7. Deoxyinosine:orthophosphate ribosyltransferase, EC 2.4.2.1
   Phosphate + Deoxyinosine <=> HYXN + deoxyribose-1-phosphate  (cytosol)
   Genes: NC_019729_1_3518995_3519777

8. deoxyuridine:orthophosphate 2-deoxy-D-ribosyltransferase, EC 2.4.2.1
   Phosphate + Deoxyuridine <=> Uracil + deoxyribose-1-phosphate  (cytosol)
   Genes: NC_019729_1_3518995_3519777

9. purine-nucleoside:phosphate ribosyltransferase, EC 2.4.2.1
   Phosphate + Nebularine <=> Ribose 1-phosphate + Purine  (cytosol)
   Genes: NC_019729_1_3518995_3519777

10. N-Ribosylnicotinamide:orthophosphate ribosyltransferase, EC 2.4.2.1
   Phosphate + N-Ribosylnicotinamide => H+ + Ribose 1-phosphate + Nicotinamide  (cytosol)
   Genes: NC_019729_1_3518995_3519777

11. Nicotinate D-ribonucleoside:orthophosphate ribosyltransferase, EC 2.4.2.1
   Phosphate + Nicotinate D-ribonucleoside => H+ + Ribose 1-phosphate + Niacin  (cytosol)
   Genes: NC_019729_1_3518995_3519777

12. Xanthosine:orthophosphate ribosyltransferase, EC 2.4.2.1
   Phosphate + Xanthosine => Ribose 1-phosphate + XAN  (cytosol)
   Genes: NC_019729_1_3518995_3519777

13. XMP:pyrophosphate phosphoribosyltransferase, EC 2.4.2.8
   PRPP + XAN => PPi + H+ + XMP  (cytosol)